A KEGG organism pathway
Organism: Pseudobutyrivibrio xylanivorans (Prokaryotes > Bacteria > Clostridia > Pseudobutyrivibrio)
Projected from a reference pathway through KEGG orthologs, so not all of it need apply to this organism.

Reaction sequence 1:
(1) Pyruvate => (S)-2-Acetolactate. (S)-2-Acetolactate + CO2 <=> 2 Pyruvate (R00226, EC 2.2.1.6). Catalysed by acetolactate synthase I/II/III large subunit: ilvB (FXF36_01490), ilvB (FXF36_02240), FXF36_03195; acetolactate synthase I/III small subunit: ilvN (FXF36_02235), ilvN (FXF36_13125).
(2) (S)-2-Acetolactate <=> 3-Hydroxy-3-methyl-2-oxobutanoic acid (R05071, EC 1.1.1.86). Catalysed by ketol-acid reductoisomerase: ilvC (FXF36_13120).
(3) 3-Hydroxy-3-methyl-2-oxobutanoic acid => (R)-2,3-Dihydroxy-3-methylbutanoate. (R)-2,3-Dihydroxy-3-methylbutanoate + NADP+ <=> 3-Hydroxy-3-methyl-2-oxobutanoic acid + NADPH + H+ (R04440, EC 1.1.1.86). Catalysed by ketol-acid reductoisomerase: ilvC.
* Alternative to steps 2-3: (S)-2-Acetolactate => (R)-2,3-Dihydroxy-3-methylbutanoate. (R)-2,3-Dihydroxy-3-methylbutanoate + NADP+ <=> (S)-2-Acetolactate + NADPH + H+ (R04439, EC 1.1.1.86). Catalysed by ketol-acid reductoisomerase: ilvC.
(4) (R)-2,3-Dihydroxy-3-methylbutanoate => 3-Methyl-2-oxobutanoic acid. (R)-2,3-Dihydroxy-3-methylbutanoate <=> 3-Methyl-2-oxobutanoic acid + H2O (R04441, EC 4.2.1.9). Catalysed by dihydroxy-acid dehydratase: ilvD (FXF36_01495).
(5) 3-Methyl-2-oxobutanoic acid <=> L-Valine. L-Valine + 2-Oxoglutarate <=> 3-Methyl-2-oxobutanoic acid + L-Glutamate (R01214, EC 2.6.1.42). Catalysed by branched-chain amino acid aminotransferase: FXF36_05580.
(6) New starting compound: 2-Oxobutanoate => (S)-2-Aceto-2-hydroxybutanoate. Pyruvate + 2-Oxobutanoate <=> (S)-2-Aceto-2-hydroxybutanoate + CO2 (R08648, EC 2.2.1.6). Catalysed by acetolactate synthase I/II/III large subunit: ilvB, FXF36_03195; acetolactate synthase I/III small subunit: ilvN.
(7) (S)-2-Aceto-2-hydroxybutanoate <=> (R)-3-Hydroxy-3-methyl-2-oxopentanoate (R05069, EC 1.1.1.86). Catalysed by ketol-acid reductoisomerase: ilvC.
(8) (R)-3-Hydroxy-3-methyl-2-oxopentanoate => (R)-2,3-Dihydroxy-3-methylpentanoate. (R)-2,3-Dihydroxy-3-methylpentanoate + NADP+ <=> (R)-3-Hydroxy-3-methyl-2-oxopentanoate + NADPH + H+ (R05068, EC 1.1.1.86). Catalysed by ketol-acid reductoisomerase: ilvC.
(9) (R)-2,3-Dihydroxy-3-methylpentanoate => (S)-3-Methyl-2-oxopentanoic acid. (R)-2,3-Dihydroxy-3-methylpentanoate <=> (S)-3-Methyl-2-oxopentanoic acid + H2O (R05070, EC 4.2.1.9). Catalysed by dihydroxy-acid dehydratase: ilvD.
(10) (S)-3-Methyl-2-oxopentanoic acid <=> L-Isoleucine. L-Isoleucine + 2-Oxoglutarate <=> (S)-3-Methyl-2-oxopentanoic acid + L-Glutamate (R02199, EC 2.6.1.42). Catalysed by branched-chain amino acid aminotransferase: FXF36_05580.

Reaction sequence 2:
(1) Oxaloacetate + Acetyl-CoA => Citrate. Citrate + CoA <=> Acetyl-CoA + H2O + Oxaloacetate (R00351, EC 2.3.3.1). Catalysed by citrate synthase: FXF36_14150.
(2) Citrate => Isocitrate. Citrate <=> cis-Aconitate + H2O (R01325, EC 4.2.1.3). Catalysed by aconitate hydratase: FXF36_04680. Then: Isocitrate <=> cis-Aconitate + H2O (R01900, EC 4.2.1.3). Catalysed by aconitate hydratase: FXF36_04680. Alternatively: Citrate <=> Isocitrate (R01324, EC 4.2.1.3). Catalysed by aconitate hydratase: FXF36_04680.
(3) Isocitrate => 2-Oxoglutarate. Isocitrate + NADP+ <=> Oxalosuccinate + NADPH + H+ (R01899, EC 1.1.1.42). Catalysed by isocitrate dehydrogenase: FXF36_12740. Then: Oxalosuccinate <=> 2-Oxoglutarate + CO2 (R00268, EC 1.1.1.42). Catalysed by isocitrate dehydrogenase: FXF36_12740. Alternatively: Isocitrate + NADP+ <=> 2-Oxoglutarate + CO2 + NADPH + H+ (R00267, EC 1.1.1.42). Catalysed by isocitrate dehydrogenase: FXF36_12740.

Reaction sequence 3:
(1) L-Glutamate => N-Acetyl-L-glutamate. Acetyl-CoA + L-Glutamate <=> CoA + N-Acetyl-L-glutamate (R00259, EC 2.3.1.1). Catalysed by glutamate N-acetyltransferase / amino-acid N-acetyltransferase: argJ (FXF36_11450); N-acetylglutamate synthase: FXF36_11445.
(2) N-Acetyl-L-glutamate => N-Acetyl-L-glutamate 5-phosphate. ATP + N-Acetyl-L-glutamate <=> ADP + N-Acetyl-L-glutamate 5-phosphate (R02649, EC 2.7.2.8). Catalysed by acetylglutamate kinase: argB (FXF36_11455).
(3) N-Acetyl-L-glutamate 5-phosphate => N-Acetyl-L-glutamate 5-semialdehyde. N-Acetyl-L-glutamate 5-semialdehyde + Orthophosphate + NADP+ <=> N-Acetyl-L-glutamate 5-phosphate + NADPH + H+ (R03443, EC 1.2.1.38). Catalysed by N-acetyl-gamma-glutamyl-phosphate reductase: FXF36_11440.
(4) N-Acetyl-L-glutamate 5-semialdehyde => N-Acetylornithine. N-Acetylornithine + 2-Oxoglutarate <=> N-Acetyl-L-glutamate 5-semialdehyde + L-Glutamate (R02283, EC 2.6.1.11). Catalysed by acetylornithine/N-succinyldiaminopimelate aminotransferase: FXF36_11460.
(5) N-Acetylornithine => L-Ornithine. N-Acetylornithine + L-Glutamate <=> L-Ornithine + N-Acetyl-L-glutamate (R02282, EC 2.3.1.35). Catalysed by glutamate N-acetyltransferase / amino-acid N-acetyltransferase: argJ.

Reaction sequence 4:
(1) 3-Methyl-2-oxobutanoic acid + Acetyl-CoA => alpha-Isopropylmalate. alpha-Isopropylmalate + CoA <=> Acetyl-CoA + 3-Methyl-2-oxobutanoic acid + H2O (R01213, EC 2.3.3.13). Catalysed by 2-isopropylmalate synthase: leuA (FXF36_03460).
(2) alpha-Isopropylmalate => (2R,3S)-3-Isopropylmalate. alpha-Isopropylmalate <=> 2-Isopropylmaleate + H2O (R03968, EC 4.2.1.33). Catalysed by 3-isopropylmalate/(R)-2-methylmalate dehydratase large subunit: FXF36_11305, FXF36_11315; 3-isopropylmalate/(R)-2-methylmalate dehydratase small subunit: leuD (FXF36_11300), FXF36_11310. Then: (2R,3S)-3-Isopropylmalate <=> 2-Isopropylmaleate + H2O (R04001, EC 4.2.1.33). Catalysed by 3-isopropylmalate/(R)-2-methylmalate dehydratase large subunit: FXF36_11305, FXF36_11315; 3-isopropylmalate/(R)-2-methylmalate dehydratase small subunit: leuD, FXF36_11310.
(3) (2R,3S)-3-Isopropylmalate => 4-Methyl-2-oxopentanoate. (2R,3S)-3-Isopropylmalate + NAD+ <=> (2S)-2-Isopropyl-3-oxosuccinate + NADH + H+ (R04426, EC 1.1.1.85). Catalysed by 3-isopropylmalate dehydrogenase: leuB (FXF36_01500). Then: 4-Methyl-2-oxopentanoate + CO2 <=> (2S)-2-Isopropyl-3-oxosuccinate (R01652). Non-enzymatic.

Reaction sequence 5 (genes listed for only part of it):
(1) Pyruvate => (R)-2-Methylmalate. Reaction R07399. No gene is listed for this step.
(2) (R)-2-Methylmalate => 2-Methylmaleate. (R)-2-Methylmalate <=> 2-Methylmaleate + H2O (R03896, EC 4.2.1.35). Catalysed by 3-isopropylmalate/(R)-2-methylmalate dehydratase large subunit: FXF36_11305, FXF36_11315; 3-isopropylmalate/(R)-2-methylmalate dehydratase small subunit: leuD, FXF36_11310.
(3) 2-Methylmaleate => D-erythro-3-Methylmalate. 2-Methylmaleate + H2O <=> D-erythro-3-Methylmalate (R03898, EC 4.2.1.35). Catalysed by 3-isopropylmalate/(R)-2-methylmalate dehydratase large subunit: FXF36_11305, FXF36_11315; 3-isopropylmalate/(R)-2-methylmalate dehydratase small subunit: leuD, FXF36_11310.
(4) D-erythro-3-Methylmalate => 2-Oxobutanoate. 2-Oxobutanoate + CO2 + NADH + H+ <=> D-erythro-3-Methylmalate + NAD+ (R00994, EC 1.1.1.85). Catalysed by 3-isopropylmalate dehydrogenase: leuB.

Further reactions:
* L-Aspartate => 4-Phospho-L-aspartate. ATP + L-Aspartate <=> ADP + 4-Phospho-L-aspartate (R00480, EC 2.7.2.4). Catalysed by aspartate kinase: FXF36_01910.
* 4-Phospho-L-aspartate => L-Aspartate 4-semialdehyde. L-Aspartate 4-semialdehyde + Orthophosphate + NADP+ <=> 4-Phospho-L-aspartate + NADPH + H+ (R02291, EC 1.2.1.11). Catalysed by aspartate-semialdehyde dehydrogenase: asd (FXF36_13210).
* Links 2-Oxoglutarate + L-Phenylalanine and L-Glutamate + Phenylpyruvate. L-Phenylalanine + 2-Oxoglutarate <=> Phenylpyruvate + L-Glutamate (R00694, EC 2.6.1.1). Catalysed by aspartate aminotransferase: FXF36_04150.
* Links 2-Oxoglutarate + L-Tyrosine and L-Glutamate + 3-(4-Hydroxyphenyl)pyruvate. L-Tyrosine + 2-Oxoglutarate <=> 3-(4-Hydroxyphenyl)pyruvate + L-Glutamate (R00734, EC 2.6.1.1). Catalysed by aspartate aminotransferase: FXF36_04150.
* Pyruvate => Acetyl-CoA. 2 Reduced ferredoxin + Acetyl-CoA + CO2 + 2 H+ <=> 2 Oxidized ferredoxin + Pyruvate + CoA (R01196, EC 1.2.7.1). Catalysed by pyruvate-ferredoxin/flavodoxin oxidoreductase: nifJ (FXF36_05870), nifJ (FXF36_07045).
* Pyruvate => Acetyl-CoA. Pyruvate + CoA + Oxidized flavodoxin <=> Acetyl-CoA + CO2 + Reduced flavodoxin (R10866, EC 1.2.8.1). Catalysed by pyruvate-ferredoxin/flavodoxin oxidoreductase: nifJ.
* 2-Oxobutanoate <=> (S)-2-Aminobutanoate. (S)-2-Aminobutanoate + 2-Oxoglutarate <=> 2-Oxobutanoate + L-Glutamate (R10991, EC 2.6.1.42). Catalysed by branched-chain amino acid aminotransferase: FXF36_05580.
* Oxaloacetate <=> L-Aspartate. L-Aspartate + 2-Oxoglutarate <=> Oxaloacetate + L-Glutamate (R00355, EC 2.6.1.1). Catalysed by aspartate aminotransferase: FXF36_04150.
* alpha-Isopropylmalate => (2R,3S)-3-Isopropylmalate. (2R,3S)-3-Isopropylmalate <=> alpha-Isopropylmalate (R10170, EC 4.2.1.33). Catalysed by 3-isopropylmalate/(R)-2-methylmalate dehydratase large subunit: FXF36_11305, FXF36_11315; 3-isopropylmalate/(R)-2-methylmalate dehydratase small subunit: leuD, FXF36_11310.
* (2R,3S)-3-Isopropylmalate => 4-Methyl-2-oxopentanoate. (2R,3S)-3-Isopropylmalate + NAD+ <=> 4-Methyl-2-oxopentanoate + CO2 + NADH + H+ (R10052, EC 1.1.1.85). Catalysed by 3-isopropylmalate dehydrogenase: leuB.
* 4-Methyl-2-oxopentanoate <=> L-Leucine. L-Leucine + 2-Oxoglutarate <=> 4-Methyl-2-oxopentanoate + L-Glutamate (R01090, EC 2.6.1.42). Catalysed by branched-chain amino acid aminotransferase: FXF36_05580.
* 2-(2'-Methylthio)ethylmalic acid <=> 3-(2'-Methylthio)ethylmalic acid (R08620, EC 4.2.1.170). Catalysed by 3-isopropylmalate/(R)-2-methylmalate dehydratase large subunit: FXF36_11305, FXF36_11315.
* Links 2-Oxo-5-methylthiopentanoic acid and Homomethionine. 2-Oxo-5-methylthiopentanoic acid + L-Amino acid <=> Homomethionine + 2-Oxo acid (R08622, EC 2.6.1.-). Catalysed by branched-chain amino acid aminotransferase: FXF36_05580.
* 2-(3'-Methylthio)propylmalic acid <=> 3-(3'-Methylthio)propylmalic acid (R08624, EC 4.2.1.170). Catalysed by 3-isopropylmalate/(R)-2-methylmalate dehydratase large subunit: FXF36_11305, FXF36_11315.
* Links 2-Oxo-6-methylthiohexanoic acid and Dihomomethionine. 2-Oxo-6-methylthiohexanoic acid + L-Amino acid <=> Dihomomethionine + 2-Oxo acid (R08626, EC 2.6.1.-). Catalysed by branched-chain amino acid aminotransferase: FXF36_05580.
* 2-(4'-Methylthio)butylmalic acid <=> 3-(4'-Methylthio)butylmalic acid (R08628, EC 4.2.1.170). Catalysed by 3-isopropylmalate/(R)-2-methylmalate dehydratase large subunit: FXF36_11305, FXF36_11315.
* 2-(5'-Methylthio)pentylmalic acid <=> 3-(5'-Methylthio)pentylmalic acid (R08634, EC 4.2.1.170). Catalysed by 3-isopropylmalate/(R)-2-methylmalate dehydratase large subunit: FXF36_11305, FXF36_11315.
* 2-(6'-Methylthio)hexylmalic acid <=> 3-(6'-Methylthio)hexylmalic acid (R08641, EC 4.2.1.170). Catalysed by 3-isopropylmalate/(R)-2-methylmalate dehydratase large subunit: FXF36_11305, FXF36_11315.
* 2-(7'-Methylthio)heptylmalic acid <=> 3-(7'-Methylthio)heptylmalic acid (R08645, EC 4.2.1.170). Catalysed by 3-isopropylmalate/(R)-2-methylmalate dehydratase large subunit: FXF36_11305, FXF36_11315.

Name of this pathway: 2-Oxocarboxylic acid metabolism - Pseudobutyrivibrio xylanivorans
KEGG pathway pxv01210
Class: Pathway map

2-Oxocarboxylic acids, also called 2-oxo acids and alpha-keto acids, are the most elementary set of metabolites that includes pyruvate (2-oxopropanoate), 2-oxobutanoate, oxaloacetate (2-oxosuccinate) and 2-oxoglutarate. This diagram illustrates the architecture of chain extension and modification reaction modules for 2-oxocarboxylic acids. The chain extension module RM001 is a tricarboxylic pathway where acetyl-CoA derived carbon is used to extend the chain length by one. The chain modification modules RM002 (including RM032) and RM033, together with a reductive amination step (RC00006 or RC00036), generate basic and branched-chain amino acids, respectively. The modification module RM030 is used in the biosynthesis of glucosinolates, a class of plant secondary metabolites, for conversion to oxime followed by addition of thio-glucose moiety. Furthermore, the chain extension from 2-oxoadipate to 2-oxosuberate is followed by coenzyme B biosynthesis in methonogenic archaea.

Modules complete in this genome:
* Valine/isoleucine biosynthesis, pyruvate => valine / 2-oxobutanoate => isoleucine (M00019)
* Ornithine biosynthesis, glutamate => ornithine (M00028)
* Citrate cycle, first carbon oxidation, oxaloacetate => 2-oxoglutarate (M00010)
* Leucine biosynthesis, 2-oxoisovalerate => 2-oxoisocaproate (M00432)
* Pyruvate oxidation, pyruvate => acetyl-CoA (M00307)

Related pathways:
* Citrate cycle (TCA cycle); Arginine biosynthesis; Alanine, aspartate and glutamate metabolism; Glycine, serine and threonine metabolism; Cysteine and methionine metabolism; Valine, leucine and isoleucine biosynthesis; Lysine biosynthesis; Pyruvate metabolism; Propanoate metabolism; Methane metabolism
